Exchange and demand reactions in Komagataella phaffii GS115 (part 1 of 4)
Subsystem of modelPP_Amylase (edkerk/pcSecYeastSpecies), a genome-scale metabolic model of Komagataella phaffii GS115. It holds 4392 reactions.

Boundary reactions, extracellular, both ways: H2O; D-Glucose; Ammonium; Phosphate; Riboflavin; H+; Thiamine; Oxygen; Sulfate; Fe2+; 4-Aminobenzoate; Biotin; myo-Inositol; potassium; Nicotinate; Sodium; (R)-Pantothenate.

Boundary reactions, extracellular, leaves the system: Trehalose; L-Asparagine; L-Aspartate; FMN; Thiamine diphosphate; Phosphatidylcholine, yeast-specific; Average fatty acid; 1-Acyl-sn-glycerol-3-phosphocholine, yeast-specific; episterol ester, yeast-specific; episterol; ergosterol ester, yeast-specific; Ergosterol; fecosterol ester, yeast-specific; fecosterol; lanosterol ester, yeast-specific; Lanosterol; zymosterol ester, yeast-specific; zymosterol; Thiamin monophosphate; Chitin (monomer); Chitosan; Acetate; sn-glycero-3-Phosphocholine; 1,3-beta-D-Glucan; phosphatidyl-1D-myo-inositol, yeast-specific; sn-Glycero-3-phospho-1-inositol; Allantoin; Nitrate; Sulfur; octadecenoate; Glycerol; D-Sorbitol; D-Mannitol; CO2; D-Lactate; Ethanol; Methanol; Formate; Pyruvate; 2-Hydroxybutyrate; 2-methylbutyl acetate; 2-Methylbutanal; 2-methyl-1-butanol; 2-methylpropanal; 2-Phenylethanol; 3-Carboxy-3-hydroxy-4-methylpentanoate; 3-Methylbutanal; (S)-3-Methyl-2-oxopentanoate; 5-Aminolevulinate; 8-Amino-7-oxononanoate; L-Arabinitol; 4-Aminobutanoate; Acetaldehyde; ethylacetate; acyl carrier protein; Adenine; Adenosine; L-Malate; 2-Oxoglutarate; D-Alanine; L-Alanine; Allantoate; S-Adenosyl-L-methionine; D-Arabinose; L-Arabinose; L-Arginine; BDOH; Choline; Citrate; Carnitine; Cytosine; L-Cysteine; Cytidine; Deoxyadenosine; 7,8-Diaminononanoate; Deoxycytidine; Deoxyguanosine; Deoxyinosine; dTTP; Deoxyuridine; Ethanolamine; D-Fructose; Fumarate; D-Galactose; D-Glucosamine 6-phosphate; Glycolaldehyde; L-Glutamine; L-Glutamate; Glyoxylate; Glycine; Biomass; Guanosine; Oxidized glutathione; Reduced glutathione; Guanine; Hexadecanoate; Hexadecenoate; L-Histidine; Hypoxanthine; Isoamyl acetate; Isoamyl alcohol; isobutyl acetate; Isobutyl alcohol; Indole-3-acetaldehyde; L-Isoleucine; Indole-3-ethanol; Inosine; L-Leucine; L-Lactate; L-Lysine; Maltose; D-Mannose; Melibiose; L-Methionine; S-Methyl-L-methionine; NADP; N,N-bisformyl-dityrosine; Nicotinamide D-ribonucleotide; Oxaloacetate; octadecanoate; octadecadienoate; Ornithine; Phenylacetaldehyde; Adenosine 3',5'-bisphosphate; Phenethyl acetate; D-Phenylalanine; L-Phenylalanine; L-Proline; Putrescine; L-Sorbitol; L-Serine; Sulfite; Spermidine; Spermine; L-Sorbose; Succinate; Sucrose; Taurine; Thymidine; L-Threonine; Thymine; L-Tryptophan; tetradecanoate; L-Tyrosine; Uracil; Urea; Uridine; L-Valine; Xanthine; Xanthosine.

Boundary reactions, extracellular, leaves the system: D-Xylose; Xylitol; Pectin; D-Galacturonate; D-Arabitol; fab; rol; L-rhamnose; PAS_chr1_Amylase_folding.

Boundary reactions, cytoplasm, leaves the system: FACOAE140_no_1_fwd_complex; FACOAL260_no_1_fwd_complex; FACOAL260_no_2_fwd_complex; FACOAL260_no_3_fwd_complex; DAGL_PP_no_1_fwd_complex; DAGL_PP_no_2_fwd_complex; MIPCS124_SC_no_1_fwd_complex; MIPCS126_SC_no_1_fwd_complex; MIPCS224_SC_no_1_fwd_complex; MIPCS226_SC_no_1_fwd_complex; MIPCS324_SC_no_1_fwd_complex; MIPCS326_SC_no_1_fwd_complex; NADH2_u6mh_no_1_fwd_complex; NDPK10_no_1_fwd_complex; NDPK10_no_1_rvs_complex; NTP10_no_1_fwd_complex; NTP5_no_1_fwd_complex; NTP7_no_1_fwd_complex; NTP9_no_1_fwd_complex; SPHK21c_no_1_fwd_complex; POLYPPE_no_1_fwd_complex; POLYPPE_no_1_rvs_complex; NDP11_no_1_fwd_complex; PHEPYRAT_no_1_fwd_complex; PHEPYRAT_no_1_rvs_complex; PHEPYRAT_no_2_fwd_complex; PHEPYRAT_no_2_rvs_complex; PHEPYRAT_no_3_fwd_complex; PHEPYRAT_no_3_rvs_complex; PHEPYRAT_no_4_fwd_complex; PHEPYRAT_no_4_rvs_complex; PHEPYRAT_no_5_fwd_complex; PHEPYRAT_no_5_rvs_complex; NDP10_no_1_fwd_complex; MAGL_PP_no_1_fwd_complex; MAGL_PP_no_2_fwd_complex; CERASE116_no_1_fwd_complex; CERASE116_no_2_fwd_complex; CERASE118_no_1_fwd_complex; CERASE118_no_2_fwd_complex; CERASE16d4_no_1_fwd_complex; CERASE16d4_no_2_fwd_complex; CERASE18d4_no_1_fwd_complex; CERASE18d4_no_2_fwd_complex; CERASE124_no_1_fwd_complex; CERASE124_no_2_fwd_complex; CERASE126_no_1_fwd_complex; CERASE126_no_2_fwd_complex; PYDXNDH_no_1_fwd_complex; PYDXNDH_no_2_fwd_complex; NDP12_no_1_fwd_complex; GLCCERS16d4_no_1_fwd_complex; GLCCERS16d8_no_1_fwd_complex; GLCCERS16m9_no_1_fwd_complex; GLCCERS18_no_1_fwd_complex; GLCCERS18d4_no_1_fwd_complex; GLCCERS18d8_no_1_fwd_complex; GLCCERS18m9_no_1_fwd_complex; CERS116_no_1_fwd_complex; CERS118_no_1_fwd_complex; CER4DS16_no_1_fwd_complex; CER4DS18_no_1_fwd_complex; CER4DS2d16_no_1_fwd_complex; CER4DS2d18_no_1_fwd_complex; PYDXS_no_1_fwd_complex; PYDXS_no_2_fwd_complex; TYRPYRAT_no_1_fwd_complex; TYRPYRAT_no_1_rvs_complex; TYRPYRAT_no_2_fwd_complex; TYRPYRAT_no_2_rvs_complex; TYRPYRAT_no_3_fwd_complex; TYRPYRAT_no_3_rvs_complex; TYRPYRAT_no_4_fwd_complex; TYRPYRAT_no_4_rvs_complex; TYRPYRAT_no_5_fwd_complex; TYRPYRAT_no_5_rvs_complex; OPMT1_no_1_fwd_complex; OPMT1_no_2_fwd_complex; OPMT1_no_3_fwd_complex; OPMT1_no_4_fwd_complex; OPMT1_no_5_fwd_complex; OPMT1_no_6_fwd_complex; OPMT2_no_1_fwd_complex; OPMT2_no_2_fwd_complex; OPMT2_no_3_fwd_complex; OPMT2_no_4_fwd_complex; OPMT2_no_5_fwd_complex; OPMT2_no_6_fwd_complex; HCO3DH_no_1_fwd_complex; HCO3DH_no_1_rvs_complex; FACOAL180p_no_1_fwd_complex; FACOAL180p_no_2_fwd_complex; FACOAL181p_no_1_fwd_complex; FACOAL181p_no_2_fwd_complex; FACOAL182p_no_1_fwd_complex; FACOAL182p_no_2_fwd_complex; FACOAL183p_no_1_fwd_complex; FACOAL183p_no_2_fwd_complex; FACOAL240_no_1_fwd_complex; FACOAL240_no_2_fwd_complex; FACOAL240_no_3_fwd_complex; PTE141x_no_1_fwd_complex; PTE161x_no_1_fwd_complex; PTE181x_no_1_fwd_complex; PTE182x_no_1_fwd_complex; PTE183x_no_1_fwd_complex; PTE260x_no_1_fwd_complex; DESAT182_no_1_fwd_complex; POLYPPX_no_1_fwd_complex; CER8DS16_no_1_fwd_complex; CER8DS18_no_1_fwd_complex; CER8DS2d16_no_1_fwd_complex; CER8DS2d18_no_1_fwd_complex; CER9MET16_no_1_fwd_complex; CER9MET18_no_1_fwd_complex; SBPP3er_no_1_fwd_complex; SGPL12_no_1_fwd_complex; HXDCEALR_no_1_fwd_complex; HXDCEALR_no_1_rvs_complex; CERS2d16_no_1_fwd_complex; CERS2d18_no_1_fwd_complex; CERS424_no_1_fwd_complex; CERS426_no_1_fwd_complex; IPC116PLC_PP_no_1_fwd_complex; IPC118PLC_PP_no_1_fwd_complex; IPC424PLC_PP_no_1_fwd_complex; IPC426PLC_PP_no_1_fwd_complex; IPCS116_PP_no_1_fwd_complex; IPCS118_PP_no_1_fwd_complex; IPCS424_PP_no_1_fwd_complex; IPCS426_PP_no_1_fwd_complex; mip2c424plc_pp_no_1_fwd_complex; mip2c426plc_pp_no_1_fwd_complex; mip2cs424_pp_no_1_fwd_complex; mip2cs426_pp_no_1_fwd_complex; mipc424plc_pp_no_1_fwd_complex; mipc426plc_pp_no_1_fwd_complex; MIPCS424_SC_no_1_fwd_complex; MIPCS426_SC_no_1_fwd_complex; DEDOLPP_no_1_fwd_complex; DEDOLPP_no_2_fwd_complex; DEDOLS_no_1_fwd_complex; DEDOLS_no_1_rvs_complex; PI34BP4P_PP_no_1_fwd_complex; PI34BP4P_PP_no_2_fwd_complex; PMI23456PH_no_1_fwd_complex; PMI23456PS_no_1_fwd_complex; PMI12456PH_no_1_fwd_complex; PMI12456PS_no_1_fwd_complex; DPMI2346PH1_no_1_fwd_complex.

Boundary reactions, cytoplasm, leaves the system: DPMI2346PS1_no_1_fwd_complex; DPMI2346PH5_no_1_fwd_complex; DPMI2346PS5_no_1_fwd_complex; DPMI1246PH3_no_1_fwd_complex; DPMI1246PS3_no_1_fwd_complex; DPMI1246PH5_no_1_fwd_complex; DPMI1246PS5_no_1_fwd_complex; AASAD2_no_1_fwd_complex; DESAT18_2_no_1_fwd_complex; G13MTg_no_1_fwd_complex; G13MTg_no_2_fwd_complex; G13MTg_no_3_fwd_complex; G13MTg_no_4_fwd_complex; G16MTg_no_1_fwd_complex; G16MTg_no_2_fwd_complex; G16MTg_no_3_fwd_complex; G16MTg_no_4_fwd_complex; G6PDA_no_1_fwd_complex; HYPOE_no_1_fwd_complex; HYPOE_no_2_fwd_complex; NTP4_no_1_fwd_complex; PYDAMK_no_1_fwd_complex; PYDAMK_no_2_fwd_complex; PYDXK_no_1_fwd_complex; PYDXK_no_2_fwd_complex; PYDXNK_no_1_fwd_complex; PYDXNK_no_2_fwd_complex; ABUTt2r_no_1_fwd_complex; ABUTt2r_no_1_rvs_complex; ABUTt2r_no_2_fwd_complex; ABUTt2r_no_2_rvs_complex; ARAB1D1_no_1_fwd_complex; CERH124_no_1_fwd_complex; CERH126_no_1_fwd_complex; CERS2d24_no_1_fwd_complex; CERS2d26_no_1_fwd_complex; CERS324_no_1_fwd_complex; CERS326_no_1_fwd_complex; CYOR_u6m_no_1_fwd_complex; DNMPPA_no_1_fwd_complex; FACOAL240p_no_1_fwd_complex; FACOAL260p_no_1_fwd_complex; FAO182p_even_even_no_1_fwd_complex; FAO182p_even_even_no_2_fwd_complex; FAO182p_even_even_no_3_fwd_complex; FAO182p_even_even_no_4_fwd_complex; FAO182p_even_even_no_5_fwd_complex; FAO182p_even_odd_no_1_fwd_complex; FAO182p_even_odd_no_2_fwd_complex; FAO182p_even_odd_no_3_fwd_complex; FAO182p_even_odd_no_4_fwd_complex; FAO182p_even_odd_no_5_fwd_complex; FAO182p_odd_odd_no_1_fwd_complex; FAO182p_odd_odd_no_2_fwd_complex; FAO182p_odd_odd_no_3_fwd_complex; FAO182p_odd_odd_no_4_fwd_complex; PDE2_no_1_fwd_complex; pla2_2e_no_1_fwd_complex; pla2_2e_no_2_fwd_complex; SBTD_D2_no_1_fwd_complex; SBTD_L_no_1_fwd_complex; SBTR_no_1_fwd_complex; PDXPHT_no_1_fwd_complex; PDXPHT_no_2_fwd_complex; EPISTESTH_Ppe_no_1_fwd_complex; ERGSTESTH_Ppe_no_1_fwd_complex; FECOSTESTH_Ppe_no_1_fwd_complex; LANOSTESTH_Ppe_no_1_fwd_complex; ZYMSTESTH_Ppe_no_1_fwd_complex; plbpc_ppe2_no_1_fwd_complex; plbpc_ppe2_no_2_fwd_complex; CERS124er_no_1_fwd_complex; CERS124er_no_2_fwd_complex; CERS126er_no_1_fwd_complex; CERS126er_no_2_fwd_complex; CERASE124er_no_1_fwd_complex; CERASE126er_no_1_fwd_complex; CERASE224er_no_1_fwd_complex; CERASE226er_no_1_fwd_complex; PTE12x_no_1_fwd_complex; CERS224er_no_1_fwd_complex; CERS224er_no_2_fwd_complex; CERS226er_no_1_fwd_complex; CERS226er_no_2_fwd_complex; IPC124PLC_PP_no_1_fwd_complex; IPC126PLC_PP_no_1_fwd_complex; IPC224PLC_PP_no_1_fwd_complex; IPC226PLC_PP_no_1_fwd_complex; IPC324PLC_PP_no_1_fwd_complex; IPC326PLC_PP_no_1_fwd_complex; IPCS124_PP_no_1_fwd_complex; IPCS126_PP_no_1_fwd_complex; IPCS224_PP_no_1_fwd_complex; IPCS226_PP_no_1_fwd_complex; IPCS324_PP_no_1_fwd_complex; IPCS326_PP_no_1_fwd_complex; MIP2C124PLC_PP_no_1_fwd_complex; MIP2C126PLC_PP_no_1_fwd_complex; MIP2C224PLC_PP_no_1_fwd_complex; MIP2C226PLC_PP_no_1_fwd_complex; MIP2C324PLC_PP_no_1_fwd_complex; MIP2C326PLC_PP_no_1_fwd_complex; MIP2CS124_PP_no_1_fwd_complex; MIP2CS126_PP_no_1_fwd_complex; MIP2CS224_PP_no_1_fwd_complex; MIP2CS226_PP_no_1_fwd_complex; MIP2CS324_PP_no_1_fwd_complex; MIP2CS326_PP_no_1_fwd_complex; MIPC124PLC_PP_no_1_fwd_complex; MIPC126PLC_PP_no_1_fwd_complex; MIPC224PLC_PP_no_1_fwd_complex; MIPC226PLC_PP_no_1_fwd_complex; MIPC324PLC_PP_no_1_fwd_complex; MIPC326PLC_PP_no_1_fwd_complex; EPISTt_no_1_fwd_complex; EPISTt_no_1_rvs_complex; 13BGHe_no_1_fwd_complex; 13BGHe_no_2_fwd_complex; 4HGLSDm_no_1_fwd_complex; 4HGLSDm_no_1_rvs_complex; 4HTHRS_no_1_fwd_complex; AASAD1_no_1_fwd_complex; ACACT1m_no_1_fwd_complex; ACP1e_no_1_fwd_complex; ACSm_no_1_fwd_complex; ACSp_no_1_fwd_complex; ACt2e_no_1_fwd_complex; ADEt2_no_1_fwd_complex; ADEt2_no_2_fwd_complex; ADK1_no_1_fwd_complex; ADK1_no_1_rvs_complex; ADK3_no_1_fwd_complex; ADK3_no_1_rvs_complex; ADK3m_no_1_fwd_complex; ADK3m_no_1_rvs_complex; ADK4_no_1_fwd_complex; ADK4_no_1_rvs_complex; ADK4m_no_1_fwd_complex; ADK4m_no_1_rvs_complex; ADNt2_no_1_fwd_complex; AHSERL_no_1_fwd_complex; AKGDam_no_1_fwd_complex; AKGDam_no_1_rvs_complex; AKGDam_no_2_fwd_complex; AKGDam_no_2_rvs_complex; AKGDam_no_3_fwd_complex; AKGDam_no_3_rvs_complex; ALAt2r_no_1_fwd_complex; ALAt2r_no_1_rvs_complex; ALAt2r_no_2_fwd_complex.

Boundary reactions, cytoplasm, leaves the system: ALAt2r_no_2_rvs_complex; ALAt2r_no_3_fwd_complex; ALAt2r_no_3_rvs_complex; ALAt2r_no_4_fwd_complex; ALAt2r_no_4_rvs_complex; ALAt2r_no_5_fwd_complex; ALAt2r_no_5_rvs_complex; ALATA_Lm_no_1_fwd_complex; ALATA_Lm_no_1_rvs_complex; ALDD20xm_no_1_fwd_complex; ALDD20xm_no_2_fwd_complex; ALDD20xm_no_3_fwd_complex; ALDD20xm_no_4_fwd_complex; ALDD20y_no_1_fwd_complex; ALDD20y_no_2_fwd_complex; ALDD20y_no_3_fwd_complex; ALDD20y_no_4_fwd_complex; ALDD20ym_no_1_fwd_complex; ALDD20ym_no_2_fwd_complex; ALDD20ym_no_3_fwd_complex; ALDD20ym_no_4_fwd_complex; ALDD2y_no_1_fwd_complex; ALDD2y_no_2_fwd_complex; ALDD2y_no_3_fwd_complex; ALDD2y_no_4_fwd_complex; ALDD2ym_no_1_fwd_complex; ALDD2ym_no_2_fwd_complex; ALDD2ym_no_3_fwd_complex; ALDD2ym_no_4_fwd_complex; ALLTTti_no_1_fwd_complex; AMETt2_no_1_fwd_complex; AMID_no_1_fwd_complex; AMID_no_2_fwd_complex; AMID2_no_1_fwd_complex; AMPN_no_1_fwd_complex; ARABR_no_1_fwd_complex; ARABR_no_2_fwd_complex; ARGt2r_no_1_fwd_complex; ARGt2r_no_1_rvs_complex; ARGt2r_no_2_fwd_complex; ARGt2r_no_2_rvs_complex; ARMT_no_1_fwd_complex; ASNNe_no_1_fwd_complex; ASNt2r_no_1_fwd_complex; ASNt2r_no_1_rvs_complex; ASNt2r_no_2_fwd_complex; ASNt2r_no_2_rvs_complex; ASNt2r_no_3_fwd_complex; ASNt2r_no_3_rvs_complex; ASNt2r_no_4_fwd_complex; ASNt2r_no_4_rvs_complex; ASPt2r_no_1_fwd_complex; ASPt2r_no_1_rvs_complex; ASPt2r_no_2_fwd_complex; ASPt2r_no_2_rvs_complex; ASPt2r_no_3_fwd_complex; ASPt2r_no_3_rvs_complex; ASPt2r_no_4_fwd_complex; ASPt2r_no_4_rvs_complex; ATHRDHr_no_1_fwd_complex; ATHRDHr_no_1_rvs_complex; ATPATF2_no_1_fwd_complex; ATPATF3_no_1_fwd_complex; ATPH1_no_1_fwd_complex; ATPS_no_1_fwd_complex; ATPS3g_no_1_fwd_complex; ATPtm_H_no_1_fwd_complex; BTNt2i_no_1_fwd_complex; CHLt2_no_1_fwd_complex; CHTNDA_no_1_fwd_complex; CITtbm_no_1_fwd_complex; CITtbm_no_1_rvs_complex; CRNt_no_1_fwd_complex; CRNt_no_1_rvs_complex; CSNt2_no_1_fwd_complex; CSNt2_no_2_fwd_complex; CTPS2_no_1_fwd_complex; CYSt2r_no_1_fwd_complex; CYSt2r_no_1_rvs_complex; CYSt2r_no_2_fwd_complex; CYSt2r_no_2_rvs_complex; CYSt2r_no_3_fwd_complex; CYSt2r_no_3_rvs_complex; CYSTLp_no_1_fwd_complex; CYTDt2_no_1_fwd_complex; DCTPD_no_1_fwd_complex; DCYTD_no_1_fwd_complex; DESAT16_no_1_fwd_complex; DESAT18_no_1_fwd_complex; DHFRim_no_1_fwd_complex; DHPSm_no_1_fwd_complex; DOLK_no_1_fwd_complex; dolpmmer_no_1_fwd_complex; dolpmmer_no_2_fwd_complex; dolpmmer_no_3_fwd_complex; DPGM_no_1_fwd_complex; DPGM_no_1_rvs_complex; DPRm_no_1_fwd_complex; DRBK_no_1_fwd_complex; DROPPRy_no_1_fwd_complex; DRTPPD_no_1_fwd_complex; DXHPScm_no_1_fwd_complex; EHGLATm_no_1_fwd_complex; EHGLATp_no_1_fwd_complex; ERGSTt_no_1_fwd_complex; ERGSTt_no_1_rvs_complex; FA141COAabcp_no_1_fwd_complex; FA141COAabcp_no_2_fwd_complex; FA161COAabcp_no_1_fwd_complex; FA161COAabcp_no_2_fwd_complex; FACOAL100p_no_1_fwd_complex; FACOAL120p_no_1_fwd_complex; FACOAL140_no_1_fwd_complex; FACOAL140p_no_1_fwd_complex; FACOAL141_no_1_fwd_complex; FACOAL141p_no_1_fwd_complex; FACOAL160p_no_1_fwd_complex; FACOAL161_no_1_fwd_complex; FACOAL161p_no_1_fwd_complex; FACOAL80p_no_1_fwd_complex; FAO141p_even_no_1_fwd_complex; FAO141p_even_no_2_fwd_complex; FAO141p_even_no_3_fwd_complex; FAO141p_even_no_4_fwd_complex; FAO141p_even_no_5_fwd_complex; FAO141p_odd_no_1_fwd_complex; FAO141p_odd_no_2_fwd_complex; FAO141p_odd_no_3_fwd_complex; FAO141p_odd_no_4_fwd_complex; FAO161p_even_no_1_fwd_complex; FAO161p_even_no_2_fwd_complex; FAO161p_even_no_3_fwd_complex; FAO161p_even_no_4_fwd_complex; FAO161p_even_no_5_fwd_complex; FAO161p_odd_no_1_fwd_complex; FAO161p_odd_no_2_fwd_complex; FAO161p_odd_no_3_fwd_complex; FAO161p_odd_no_4_fwd_complex; FAO181p_even_no_1_fwd_complex; FAO181p_even_no_2_fwd_complex; FAO181p_even_no_3_fwd_complex; FAO181p_even_no_4_fwd_complex; FAO181p_even_no_5_fwd_complex; FAO181p_odd_no_1_fwd_complex; FAO181p_odd_no_2_fwd_complex; FAO181p_odd_no_3_fwd_complex; FAO181p_odd_no_4_fwd_complex; FBA2_no_1_fwd_complex; FBA2_no_1_rvs_complex; FBA3_no_1_fwd_complex.

Boundary reactions, cytoplasm, leaves the system: FBA3_no_1_rvs_complex; FOLD3m_no_1_fwd_complex; FRDcm_no_1_fwd_complex; FRUt2_no_1_fwd_complex; G12MT1g_no_1_fwd_complex; G12MT1g_no_2_fwd_complex; G12MT1g_no_3_fwd_complex; G12MT1g_no_4_fwd_complex; G12MT2g_no_1_fwd_complex; G12MT2g_no_2_fwd_complex; G12MT2g_no_3_fwd_complex; G12MT2g_no_4_fwd_complex; G3PCt_no_1_fwd_complex; G3PCt_no_1_rvs_complex; G5SD2_no_1_fwd_complex; G6PI_no_1_fwd_complex; G6PI_no_1_rvs_complex; G6PI_no_2_fwd_complex; G6PI_no_2_rvs_complex; GALt2_no_1_fwd_complex; GALt2_no_2_fwd_complex; GCC2am_no_1_fwd_complex; GCC2am_no_1_rvs_complex; GCC2am_no_2_fwd_complex; GCC2am_no_2_rvs_complex; GCC2am_no_3_fwd_complex; GCC2am_no_3_rvs_complex; GCC2am_no_4_fwd_complex; GCC2am_no_4_rvs_complex; GCC2cm_no_1_fwd_complex; GCC2cm_no_1_rvs_complex; GCC2cm_no_2_fwd_complex; GCC2cm_no_2_rvs_complex; GCC2cm_no_3_fwd_complex; GCC2cm_no_3_rvs_complex; GCC2cm_no_4_fwd_complex; GCC2cm_no_4_rvs_complex; GK2_no_1_fwd_complex; GK2_no_1_rvs_complex; GLCt1_no_1_fwd_complex; GLCt1_no_2_fwd_complex; GLNt2r_no_1_fwd_complex; GLNt2r_no_1_rvs_complex; GLNt2r_no_2_fwd_complex; GLNt2r_no_2_rvs_complex; GLNt2r_no_3_fwd_complex; GLNt2r_no_3_rvs_complex; GLNt2r_no_4_fwd_complex; GLNt2r_no_4_rvs_complex; GLUK_no_1_fwd_complex; GLUt2r_no_1_fwd_complex; GLUt2r_no_1_rvs_complex; GLUt2r_no_2_fwd_complex; GLUt2r_no_2_rvs_complex; GLUt2r_no_3_fwd_complex; GLUt2r_no_3_rvs_complex; GLUt2r_no_4_fwd_complex; GLUt2r_no_4_rvs_complex; GLUt2r_no_5_fwd_complex; GLUt2r_no_5_rvs_complex; GLYCLm_no_1_fwd_complex; GLYCLm_no_2_fwd_complex; GLYCLm_no_3_fwd_complex; GLYCLm_no_4_fwd_complex; GLYOXm_no_1_fwd_complex; GLYt2r_no_1_fwd_complex; GLYt2r_no_1_rvs_complex; GLYt2r_no_2_fwd_complex; GLYt2r_no_2_rvs_complex; GLYt2r_no_3_fwd_complex; GLYt2r_no_3_rvs_complex; GLYt2r_no_4_fwd_complex; GLYt2r_no_4_rvs_complex; GLYt2r_no_5_fwd_complex; GLYt2r_no_5_rvs_complex; GTHP_no_1_fwd_complex; GTHP_no_1_rvs_complex; GTHP_no_2_fwd_complex; GTHP_no_2_rvs_complex; GTHRDt2_no_1_fwd_complex; GTMLT_no_1_fwd_complex; GUAt2r_no_1_fwd_complex; GUAt2r_no_1_rvs_complex; GUAt2r_no_2_fwd_complex; GUAt2r_no_2_rvs_complex; HCITSn_no_1_fwd_complex; HICITDm_no_1_fwd_complex; HICITDm_no_1_rvs_complex; HISt2r_no_1_fwd_complex; HISt2r_no_1_rvs_complex; HISt2r_no_2_fwd_complex; HISt2r_no_2_rvs_complex; HISt2r_no_3_fwd_complex; HISt2r_no_3_rvs_complex; HMGCOASm_no_1_fwd_complex; HMGCOASm_no_1_rvs_complex; HMPK1_no_1_fwd_complex; HMPK1_no_2_fwd_complex; HPROb_no_1_fwd_complex; HPROxm_no_1_fwd_complex; HPROym_no_1_fwd_complex; ICDHxm_no_1_fwd_complex; ICDHym_no_1_fwd_complex; ICDHyp_no_1_fwd_complex; ILEt2r_no_1_fwd_complex; ILEt2r_no_1_rvs_complex; ILEt2r_no_2_fwd_complex; ILEt2r_no_2_rvs_complex; ILETAm_no_1_fwd_complex; ILETAm_no_1_rvs_complex; INDPYRD_no_1_fwd_complex; INDPYRD_no_1_rvs_complex; INDPYRD_no_2_fwd_complex; INDPYRD_no_2_rvs_complex; INSTt2_no_1_fwd_complex; IPPSm_no_1_fwd_complex; ITCOALm_no_1_fwd_complex; ITCOALm_no_1_rvs_complex; LEUt2r_no_1_fwd_complex; LEUt2r_no_1_rvs_complex; LEUt2r_no_2_fwd_complex; LEUt2r_no_2_rvs_complex; LEUt2r_no_3_fwd_complex; LEUt2r_no_3_rvs_complex; LEUTAm_no_1_fwd_complex; LEUTAm_no_1_rvs_complex; L_LACt2r_no_1_fwd_complex; LSERDHr_no_1_fwd_complex; LSERDHr_no_1_rvs_complex; LYSt2r_no_1_fwd_complex; LYSt2r_no_1_rvs_complex; LYSt2r_no_2_fwd_complex; LYSt2r_no_2_rvs_complex; MALTt2_no_1_fwd_complex; MANt2_no_1_fwd_complex; ME2m_no_1_fwd_complex; METt2r_no_1_fwd_complex; METt2r_no_1_rvs_complex; METt2r_no_2_fwd_complex; METt2r_no_2_rvs_complex; METt2r_no_3_fwd_complex; METt2r_no_3_rvs_complex; METt2r_no_4_fwd_complex; METt2r_no_4_rvs_complex; METt2r_no_5_fwd_complex; METt2r_no_5_rvs_complex; METt2r_no_6_fwd_complex; METt2r_no_6_rvs_complex; METt2r_no_7_fwd_complex; METt2r_no_7_rvs_complex.

Boundary reactions, cytoplasm, leaves the system: MEVK2_no_1_fwd_complex; MEVK3_no_1_fwd_complex; MEVK4_no_1_fwd_complex; MHPGLUT_no_1_fwd_complex; MI1345PKn_no_1_fwd_complex; MI1456PKn_no_1_fwd_complex; MI145P6Kn_no_1_fwd_complex; MI145PKn_no_1_fwd_complex; MMETt2_no_1_fwd_complex; MTAP_no_1_fwd_complex; MTHFC_no_1_fwd_complex; MTHFC_no_1_rvs_complex; MTHFCm_no_1_fwd_complex; MTHFCm_no_1_rvs_complex; NADH2_u6cm_no_1_fwd_complex; NADH2_u6m_no_1_fwd_complex; NADH2_u6m_no_2_fwd_complex; NAt3_1_no_1_fwd_complex; NAt3_1_no_1_rvs_complex; NDP1_no_1_fwd_complex; NDP3g_no_1_fwd_complex; NDPK9_no_1_fwd_complex; NDPK9_no_1_rvs_complex; NNDPRm_no_1_fwd_complex; NNMT_no_1_fwd_complex; NTD2_no_1_fwd_complex; NTRLASE2_no_1_fwd_complex; NTRLASE2_no_2_fwd_complex; NTRLASE2_no_3_fwd_complex; NTRLASE3_no_1_fwd_complex; NTRLASE3_no_2_fwd_complex; NTRLASE3_no_3_fwd_complex; OHPBAT_no_1_fwd_complex; OHPBAT_no_1_rvs_complex; OMCDCm_no_1_fwd_complex; ORNt2r_no_1_fwd_complex; ORNt2r_no_1_rvs_complex; ORNt2r_no_2_fwd_complex; ORNt2r_no_2_rvs_complex; OXO2Ctm_no_1_fwd_complex; OXO2Ctm_no_1_rvs_complex; P5CR_no_1_fwd_complex; PDE3_no_1_fwd_complex; PDE5_no_1_fwd_complex; PDX5PO_no_1_fwd_complex; PDX5PO_no_1_rvs_complex; pepat_no_1_fwd_complex; pepat_no_2_fwd_complex; PFK_2_no_1_fwd_complex; PFK_3_no_1_fwd_complex; PHEt2r_no_1_fwd_complex; PHEt2r_no_1_rvs_complex; PHEt2r_no_2_fwd_complex; PHEt2r_no_2_rvs_complex; PIt2m_no_1_fwd_complex; PIt2m_no_1_rvs_complex; PMI12346PH_no_1_fwd_complex; PMI1346PH_no_1_fwd_complex; PNTOt2_no_1_fwd_complex; PNTOt2_no_1_rvs_complex; POLYAO_no_1_fwd_complex; POLYAO2_no_1_fwd_complex; PPNCL2_no_1_fwd_complex; PROt2r_no_1_fwd_complex; PROt2r_no_1_rvs_complex; PROt2r_no_2_fwd_complex; PROt2r_no_2_rvs_complex; PROt2r_no_3_fwd_complex; PROt2r_no_3_rvs_complex; PSPHPL_no_1_fwd_complex; PTE2x_no_1_fwd_complex; PUNP1m_no_1_fwd_complex; PUNP1m_no_1_rvs_complex; PUNP3m_no_1_fwd_complex; PUNP3m_no_1_rvs_complex; PUNP7_no_1_fwd_complex; PUNP7_no_1_rvs_complex; PYAM5PO_no_1_fwd_complex; PYDXNO_no_1_fwd_complex; PYDXO_no_1_fwd_complex; PYR5CDm_no_1_fwd_complex; PYRt2_no_1_fwd_complex; RBFKm_no_1_fwd_complex; RNDR1n_no_1_fwd_complex; RNDR1n_no_2_fwd_complex; RNDR2n_no_1_fwd_complex; RNDR2n_no_2_fwd_complex; RNDR3n_no_1_fwd_complex; RNDR3n_no_2_fwd_complex; RNDR4n_no_1_fwd_complex; RNDR4n_no_2_fwd_complex; RNMK_no_1_fwd_complex; RNTR1_no_1_fwd_complex; RNTR2_no_1_fwd_complex; RNTR3_no_1_fwd_complex; RNTR4_no_1_fwd_complex; SERt2r_no_1_fwd_complex; SERt2r_no_1_rvs_complex; SERt2r_no_2_fwd_complex; SERt2r_no_2_rvs_complex; SERt2r_no_3_fwd_complex; SERt2r_no_3_rvs_complex; SERt2r_no_4_fwd_complex; SERt2r_no_4_rvs_complex; SERt2r_no_5_fwd_complex; SERt2r_no_5_rvs_complex; SLFAT_no_1_fwd_complex; SLFAT_no_1_rvs_complex; SPHPL_no_1_fwd_complex; SUCD2_u6m_no_1_fwd_complex; SUCD2_u6m_no_1_rvs_complex; THIORDXi_no_1_fwd_complex; THIORDXi_no_2_fwd_complex; THMDPe_no_1_fwd_complex; THMPe_no_1_fwd_complex; THMt2_no_1_fwd_complex; THRA2i_no_1_fwd_complex; THRD_Lm_no_1_fwd_complex; THRt2r_no_1_fwd_complex; THRt2r_no_1_rvs_complex; THRt2r_no_2_fwd_complex; THRt2r_no_2_rvs_complex; THRt2r_no_3_fwd_complex; THRt2r_no_3_rvs_complex; TMDPP_no_1_fwd_complex; TMDPP_no_1_rvs_complex; TMDPPK_no_1_fwd_complex; TRDRm_no_1_fwd_complex; TRDRm_no_2_fwd_complex; TRPt2r_no_1_fwd_complex; TRPt2r_no_1_rvs_complex; TRPt2r_no_2_fwd_complex; TRPt2r_no_2_rvs_complex; TRPTA_no_1_fwd_complex; TRPTA_no_1_rvs_complex; TRPTA_no_2_fwd_complex; TRPTA_no_2_rvs_complex; TYRt2r_no_1_fwd_complex; TYRt2r_no_1_rvs_complex; TYRt2r_no_2_fwd_complex; TYRt2r_no_2_rvs_complex; udpg4e_no_1_fwd_complex; udpg4e_no_1_rvs_complex; UMPKn_no_1_fwd_complex; UMPKn_no_1_rvs_complex; URAt2_no_1_fwd_complex; UREA2t2_no_1_fwd_complex; UREA2t2_no_1_rvs_complex; URIDK2rn_no_1_fwd_complex; URIDK2rn_no_1_rvs_complex.

Boundary reactions, cytoplasm, leaves the system: URIt2_no_1_fwd_complex; URIt2_no_2_fwd_complex; VALt2r_no_1_fwd_complex; VALt2r_no_1_rvs_complex; VALt2r_no_2_fwd_complex; VALt2r_no_2_rvs_complex; XPPT_no_1_fwd_complex; XYLR_no_1_fwd_complex; XYLR_no_2_fwd_complex; YUMPS_no_1_fwd_complex; YUMPS_no_1_rvs_complex; YUMPS_no_2_fwd_complex; YUMPS_no_2_rvs_complex; YUMPS_no_3_fwd_complex; YUMPS_no_3_rvs_complex; ZYMSTt_no_1_fwd_complex; ZYMSTt_no_1_rvs_complex; NDP7_no_1_fwd_complex; ACOAHim_no_1_fwd_complex; NADS1n_no_1_fwd_complex; TYRTAim_no_1_fwd_complex; TYRTAip_no_1_fwd_complex; FTHFLmi_no_1_fwd_complex; GLYCDy_no_1_fwd_complex; VALTAim_no_1_fwd_complex; DASYNm_PP_no_1_fwd_complex; DASYNm_PP_no_1_rvs_complex; PSERSm_PP_no_1_fwd_complex; DHORDfum_no_1_fwd_complex; BTDD_RR_no_1_fwd_complex; BTDD_RR_no_1_rvs_complex; G6PI3_no_1_fwd_complex; G6PI3_no_1_rvs_complex; PPTTm_no_1_fwd_complex; ACON3MT_no_1_fwd_complex; PI3P5K_PP_no_1_fwd_complex; HEMEOSm_no_1_fwd_complex; PLBP1I_PPe_no_1_fwd_complex; ACALDCD_no_1_fwd_complex; ARAB14LO_no_1_fwd_complex; ARAB14LO_no_1_rvs_complex; 16GS_no_1_fwd_complex; 16GS_no_2_fwd_complex; GLCGSDv_no_1_fwd_complex; 3IPM3MT_no_1_fwd_complex; 3MOBDC_no_1_fwd_complex; 4MOPDC_no_1_fwd_complex; 4MOPDC_no_2_fwd_complex; ACHLE1_no_1_fwd_complex; ACHLE2_no_1_fwd_complex; ACHLE3_no_1_fwd_complex; ALCD22xi_no_1_fwd_complex; ALCD22xi_no_2_fwd_complex; ALCD22xim_no_1_fwd_complex; ALCD22yi_no_1_fwd_complex; ALCD22yi_no_2_fwd_complex; ALCD23xi_no_1_fwd_complex; ALCD23xi_no_2_fwd_complex; ALCD23xim_no_1_fwd_complex; ALCD23yi_no_1_fwd_complex; ALCD24xi_no_1_fwd_complex; ALCD24xi_no_2_fwd_complex; ALCD24xim_no_1_fwd_complex; ALCD24yi_no_1_fwd_complex; ALCD25xi_no_1_fwd_complex; ALCD25xi_no_2_fwd_complex; ALCD25xim_no_1_fwd_complex; ALCD25yi_no_1_fwd_complex; ALCD26xi_no_1_fwd_complex; ALCD26xi_no_2_fwd_complex; ALCD26xim_no_1_fwd_complex; PTE10x_no_1_fwd_complex; PTE11x_no_1_fwd_complex; PTE7x_no_1_fwd_complex; PTE8x_no_1_fwd_complex; PTE9x_no_1_fwd_complex; PCDAGAT_no_1_fwd_complex; DHORD4i_no_1_fwd_complex; DHORDi_no_1_fwd_complex; COAHLp_no_1_fwd_complex; LPP_PP_no_1_fwd_complex; LPP_PP_no_2_fwd_complex; MI13456PKn_no_1_fwd_complex; PI35BP5P_PP_no_1_fwd_complex; PI35BP5P_PP_no_2_fwd_complex; PIN4Kn_PP_no_1_fwd_complex; PMI12346PS_no_1_fwd_complex; PMI1346PS_no_1_fwd_complex; HEMEOMOm_no_1_fwd_complex; HEMEOMOm_no_2_fwd_complex; HEMEOMOm_no_3_fwd_complex; PYRDC2_no_1_fwd_complex; SBPP2er_no_1_fwd_complex; C22STDSx_no_1_fwd_complex; C22STDSx_no_2_fwd_complex; C22STDSx_no_3_fwd_complex; C22STDSx_no_4_fwd_complex; LNS14DMx_no_1_fwd_complex; LNS14DMx_no_2_fwd_complex; LNS14DMx_no_3_fwd_complex; LNS14DMx_no_4_fwd_complex; THZPSN1_PP_no_1_fwd_complex; THZPSN2_PP_no_1_fwd_complex; FECOSTt_no_1_fwd_complex; FECOSTt_no_1_rvs_complex; G3PIt_no_1_fwd_complex; G3PIt_no_1_rvs_complex; GLYCt2_no_1_fwd_complex; LANOSTt_no_1_fwd_complex; LANOSTt_no_1_rvs_complex; NACt_no_1_fwd_complex; NACt_no_1_rvs_complex; NFORTYRt_no_1_fwd_complex; NH4ti_no_1_fwd_complex; PTRCt3i_no_1_fwd_complex; PTRCt3i_no_2_fwd_complex; PTRCtex2_no_1_fwd_complex; SO3ti_no_1_fwd_complex; SPMDt3i_no_1_fwd_complex; SPMDt3i_no_2_fwd_complex; SPMDtex2_no_1_fwd_complex; SPRMt2i_no_1_fwd_complex; SPRMt2i_no_2_fwd_complex; SPRMt2i_no_3_fwd_complex; GDPMANNtg_no_1_fwd_complex; UDPGALt2g_no_1_fwd_complex; CTPtm_no_1_fwd_complex; GLUt7m_no_1_fwd_complex; THMPPt2m_no_1_fwd_complex; ASNt6_no_1_fwd_complex; GLNt6_no_1_fwd_complex; GLUt7_no_1_fwd_complex; ILEt6_no_1_fwd_complex; LEUt6_no_1_fwd_complex; TCHOLAabcv_no_1_fwd_complex; NFTYROX_no_1_fwd_complex; NFTYROX_no_2_fwd_complex; 2DOXG6PP_no_1_fwd_complex; THIORDXm_no_1_fwd_complex; THIORDXm_no_1_rvs_complex; THIORDXm_no_2_fwd_complex; THIORDXm_no_2_rvs_complex; THIORDXni_no_1_fwd_complex; THIORDXni_no_2_fwd_complex; THIORDXp_no_1_fwd_complex; THIORDXp_no_1_rvs_complex; THIORDXp_no_2_fwd_complex; THIORDXp_no_2_rvs_complex; GCC2bim_no_1_fwd_complex; GCC2bim_no_2_fwd_complex.

Boundary reactions, cytoplasm, leaves the system: GCC2bim_no_3_fwd_complex; GCC2bim_no_4_fwd_complex; 2OXOADPTm_no_1_fwd_complex; 2OXOADPTm_no_1_rvs_complex; 3HAD100m_no_1_fwd_complex; 3HAD120m_no_1_fwd_complex; 3HAD140m_no_1_fwd_complex; 3HAD160m_no_1_fwd_complex; 3HAD180m_no_1_fwd_complex; 3HAD40m_no_1_fwd_complex; 3HAD60m_no_1_fwd_complex; 3HAD80m_no_1_fwd_complex; 3OAR100m_no_1_fwd_complex; 3OAR100m_no_1_rvs_complex; 3OAR100m_no_2_fwd_complex; 3OAR100m_no_2_rvs_complex; 3OAR120m_no_1_fwd_complex; 3OAR120m_no_1_rvs_complex; 3OAR120m_no_2_fwd_complex; 3OAR120m_no_2_rvs_complex; 3OAR140m_no_1_fwd_complex; 3OAR140m_no_1_rvs_complex; 3OAR140m_no_2_fwd_complex; 3OAR140m_no_2_rvs_complex; 3OAR160m_no_1_fwd_complex; 3OAR160m_no_1_rvs_complex; 3OAR160m_no_2_fwd_complex; 3OAR160m_no_2_rvs_complex; 3OAR180m_no_1_fwd_complex; 3OAR180m_no_1_rvs_complex; 3OAR180m_no_2_fwd_complex; 3OAR180m_no_2_rvs_complex; 3OAR40m_no_1_fwd_complex; 3OAR40m_no_1_rvs_complex; 3OAR40m_no_2_fwd_complex; 3OAR40m_no_2_rvs_complex; 3OAR60m_no_1_fwd_complex; 3OAR60m_no_1_rvs_complex; 3OAR60m_no_2_fwd_complex; 3OAR60m_no_2_rvs_complex; 3OAR80m_no_1_fwd_complex; 3OAR80m_no_1_rvs_complex; 3OAR80m_no_2_fwd_complex; 3OAR80m_no_2_rvs_complex; 3OAS100m_no_1_fwd_complex; 3OAS120m_no_1_fwd_complex; 3OAS140m_no_1_fwd_complex; 3OAS160m_no_1_fwd_complex; 3OAS180_no_1_fwd_complex; 3OAS60m_no_1_fwd_complex; 3OAS80m_no_1_fwd_complex; 3SALACBOXL_no_1_fwd_complex; 3SALACBOXL_no_2_fwd_complex; 3SALATAi_no_1_fwd_complex; 3SALATAi_no_2_fwd_complex; 5HOXINDACTOX_no_1_fwd_complex; AASAD3_no_1_fwd_complex; ACACT10m_no_1_fwd_complex; ACACT2rx_no_1_fwd_complex; ACACT3rx_no_1_fwd_complex; ACACT3rx_no_2_fwd_complex; ACGPID_no_1_fwd_complex; ACOAH_no_1_fwd_complex; ACODA_no_1_fwd_complex; ACPS1_no_1_fwd_complex; ADPRDP_no_1_fwd_complex; AHSERL2_no_1_fwd_complex; ALDD2x_no_1_fwd_complex; ALKP_no_1_fwd_complex; ALKPv_no_1_fwd_complex; AMPTASECG_no_1_fwd_complex; AMPTASECG_no_2_fwd_complex; AMPTASECG_no_3_fwd_complex; AMPTASECG_no_4_fwd_complex; AMPTASECG_no_5_fwd_complex; AMPTASECG_no_6_fwd_complex; AMPTASECG_no_7_fwd_complex; APAT2r_no_1_fwd_complex; APAT2r_no_2_fwd_complex; APRAUR_no_1_fwd_complex; ASPO1_no_1_fwd_complex; ASPO6_no_1_fwd_complex; BBHOX_no_1_fwd_complex; BBHOX_no_2_fwd_complex; BDMT_no_1_fwd_complex; BMTer_no_1_fwd_complex; BMTer_no_2_fwd_complex; BMTer_no_3_fwd_complex; BMTer_no_4_fwd_complex; BMTer_no_5_fwd_complex; BMTer_no_6_fwd_complex; BMTer_no_7_fwd_complex; BMTer_no_8_fwd_complex; BMTer_no_9_fwd_complex; BMTer_no_10_fwd_complex; BMTer_no_11_fwd_complex; BMTer_no_12_fwd_complex; BMTer_no_13_fwd_complex; BMTer_no_14_fwd_complex; BMTer_no_15_fwd_complex; BPNT2_no_1_fwd_complex; CHTNASE_no_1_fwd_complex; CYSO_no_1_fwd_complex; CYSSm_no_1_fwd_complex; CYTDK1_no_1_fwd_complex; DALAOX_no_1_fwd_complex; DESAT18_10_no_1_fwd_complex; DESAT18_10_no_2_fwd_complex; DHAD1_no_1_fwd_complex; DHPPDA2_no_1_fwd_complex; DHPS_no_1_fwd_complex; DOLASNT_no_1_fwd_complex; DOLPGT1_no_1_fwd_complex; DOLPGT2_no_1_fwd_complex; DOLPGT3_no_1_fwd_complex; DOLPMT1_no_1_fwd_complex; DOLPMT2_no_1_fwd_complex; DOLPMT3_no_1_fwd_complex; DOLPMT4_no_1_fwd_complex; EAR100ym_no_1_fwd_complex; EAR100ym_no_1_rvs_complex; EAR100ym_no_2_fwd_complex; EAR100ym_no_2_rvs_complex; EAR120ym_no_1_fwd_complex; EAR120ym_no_1_rvs_complex; EAR120ym_no_2_fwd_complex; EAR120ym_no_2_rvs_complex; EAR140ym_no_1_fwd_complex; EAR140ym_no_1_rvs_complex; EAR140ym_no_2_fwd_complex; EAR140ym_no_2_rvs_complex; EAR160ym_no_1_fwd_complex; EAR160ym_no_1_rvs_complex; EAR160ym_no_2_fwd_complex; EAR160ym_no_2_rvs_complex; EAR180xm_no_1_fwd_complex; EAR180xm_no_1_rvs_complex; EAR180xm_no_2_fwd_complex; EAR180xm_no_2_rvs_complex; EAR40ym_no_1_fwd_complex; EAR40ym_no_1_rvs_complex; EAR40ym_no_2_fwd_complex; EAR40ym_no_2_rvs_complex; EAR60ym_no_1_fwd_complex; EAR60ym_no_1_rvs_complex; EAR60ym_no_2_fwd_complex; EAR60ym_no_2_rvs_complex; EAR80ym_no_1_fwd_complex; EAR80ym_no_1_rvs_complex; EAR80ym_no_2_fwd_complex.